cleanWorkspace (franciscozorrilla/Chalmers-iGEM2018): Amino sugar and nucleotide sugar metabolism
Organism: an organism or community that the file does not name
8 reactions.

1. UDP-N-acetyl-D-glucosamine 2-epimerase, EC 5.1.3.14
   H2O + UDP-N-acetyl-D-glucosamine => N-Acetyl-D-mannosamine + UDP  (system)

2. N-acetyl-D-glucosamine 2-epimerase, EC 5.1.3.8
   N-Acetyl-D-glucosamine <=> N-Acetyl-D-mannosamine  (system)

3. UDP-N-acetyl-D-glucosamine 2-epimerase, EC 5.1.3.14
   UDP-N-acetyl-D-glucosamine => UDP-N-acetyl-D-mannosamine  (system)

4. alpha-L-Arabinan arabinofuranohydrolase, EC 3.2.1.55
   H2O + Arabinan => D-Arabinose  (system)

5. CDPglucose 4,6-hydro-lyase, EC 4.2.1.45
   CDP-D-Glucose => H2O + CDP-4-dehydro-6-deoxy-D-glucose  (system)

6. N-acetylmuramic acid 6-phosphate etherase, EC 4.2.-.-
   N-acetylmuramate 6-phosphate + H2O <=> N-Acetyl-D-glucosamine 6-phosphate + D-Lactate  (system)

7. ATP:N-acetyl-D-glucosamine 6-phosphotransferase, EC 2.7.1.59
   N-Acetyl-D-glucosamine + ATP <=> N-Acetyl-D-glucosamine 6-phosphate + ADP  (system)

8. ATP:D-glucosamine 6-phosphotransferase, EC 2.7.1.1
   ATP + D-Glucosamine => ADP + D-Glucosamine 6-phosphate  (system)